Cardiolipin Biosynthesis CL(i-12:0/i-20:0/a-21:0/i-18:0) (SMP0053730, PW054638)

Organism: Homo sapiens
Category: Disease

Description
Cardiolipin (CL) is an important component of the inner mitochondrial membrane where it constitutes about 20% of the total lipid composition. It is essential for the optimal function of numerous enzymes that are involved in mitochondrial energy metabolism. (Wikipedia) Cardiolipin biosynthesis occurs mainly in the mitochondria, but there also exists an alternative synthesis route for CDP-diacylglycerol that takes place in the endoplasmic reticulum. This second route may supplement this pathway. All membrane-localized enzymes are coloured dark green in the image. First, dihydroxyacetone phosphate (or glycerone phosphate) from glycolysis is used by the cytosolic enzyme glycerol-3-phosphate dehydrogenase [NAD(+)] to synthesize sn-glycerol 3-phosphate. Second, the mitochondrial outer membrane enzyme glycerol-3-phosphate acyltransferase esterifies an acyl-group to the sn-1 position of sn-glycerol 3-phosphate to form 1-acyl-sn-glycerol 3-phosphate (lysophosphatidic acid or LPA). Third, the enzyme 1-acyl-sn-glycerol-3-phosphate acyltransferase converts LPA into phosphatidic acid (PA or 1,2-diacyl-sn-glycerol 3-phosphate) by esterifying an acyl-group to the sn-2 position of the glycerol backbone. PA is then transferred to the inner mitochondrial membrane to continue cardiolipin synthesis. Fourth, magnesium-dependent phosphatidate cytidylyltransferase catalyzes the conversion of PA into CDP-diacylglycerol. Fifth, CDP-diacylglycerol--glycerol-3-phosphate 3-phosphatidyltransferase synthesizes phosphatidylglycerophosphate (PGP). Sixth, phosphatidylglycerophosphatase and protein-tyrosine phosphatase dephosphorylates PGP to form phosphatidylglycerol (PG). Last, cardiolipin synthase catalyzes the synthesis of cardiolipin by transferring a phosphatidyl group from a second CDP-diacylglycerol to PG. It requires a divalent metal cation cofactor. Newly synthesized cardiolipins undergo remodeling, a process carried out by the enzyme tafazzin. A mutated tafazzin gene disrupts this post-synthetic remodeling and causes Barth syndrome (BTHS), an X-linked human disease (PMID: 16973164). BTHS patients seem to lack acyl specificity and consequently, many potential cardiolipin species can exist (PMID: 16226238).

Reactions and transport
1. NADH + Dihydroxyacetone phosphate + Hydrogen Ion => NAD + Glycerol 3-phosphate; catalyst: Glycerol-3-phosphate dehydrogenase [NAD(+)], cytoplasmic (GPD1)
2. Isododecanoyl-CoA + Glycerol 3-phosphate => Coenzyme A + LPA(i-12:0/0:0); catalyst: Glycerol-3-phosphate acyltransferase 1, mitochondrial (GPAM)
3. LPA(i-12:0/0:0) + Isoeicosanoyl-CoA => Coenzyme A + PA(i-12:0/i-20:0); catalyst: 1-acyl-sn-glycerol-3-phosphate acyltransferase epsilon (AGPAT5)
4. Cytidine triphosphate + PA(i-12:0/i-20:0) => CDP-DG(i-12:0/i-20:0) + Pyrophosphate; catalyst: Phosphatidate cytidylyltransferase 2 (CDS2); EC 2.7.7.41
5. CDP-DG(i-12:0/i-20:0) + Glycerol 3-phosphate => Cytidine monophosphate + PGP(i-12:0/i-20:0); catalyst: CDP-diacylglycerol--glycerol-3-phosphate 3-phosphatidyltransferase, mitochondrial (PGS1); EC 2.7.8.5
6. Water + PGP(i-12:0/i-20:0) => Phosphate + PG(i-12:0/i-20:0); catalyst: Phosphatidylglycerophosphatase and protein-tyrosine phosphatase 1 (PTPMT1)
7. CDP-DG(a-21:0/i-18:0) + PG(i-12:0/i-20:0) => CL(i-12:0/i-20:0/a-21:0/i-18:0) + Cytidine monophosphate; catalyst: Cardiolipin synthase (CRLS1)

Linked pathways
Glycolysis via Dihydroxyacetone phosphate

Proteins
Phosphatidate cytidylyltransferase 2 (CDS2, O95674); Cardiolipin synthase (CRLS1, Q9UJA2); CDP-diacylglycerol--glycerol-3-phosphate 3-phosphatidyltransferase, mitochondrial (PGS1, Q32NB8); Glycerol-3-phosphate acyltransferase 1, mitochondrial (GPAM, Q9HCL2); Glycerol-3-phosphate dehydrogenase [NAD(+)], cytoplasmic (GPD1, P21695); Phosphatidylglycerophosphatase and protein-tyrosine phosphatase 1 (PTPMT1, Q8WUK0); 1-acyl-sn-glycerol-3-phosphate acyltransferase epsilon (AGPAT5, Q9NUQ2)

Metabolites
CDP-DG(a-21:0/i-18:0); CDP-DG(i-12:0/i-20:0); CL(i-12:0/i-20:0/a-21:0/i-18:0); Coenzyme A; Cytidine monophosphate; Cytidine triphosphate; Dihydroxyacetone phosphate; Glycerol 3-phosphate; Hydrogen Ion; Isododecanoyl-CoA; Isoeicosanoyl-CoA; LPA(i-12:0/0:0); NAD; NADH; PA(i-12:0/i-20:0); PG(i-12:0/i-20:0); PGP(i-12:0/i-20:0); Phosphate; Pyrophosphate; Water

References
PMID 16678169, PMID 21173190, PMID 22409430, PMID 18238778, PMID 16460752, PMID 24549054, PMID 7772607, PMID 14702039, PMID 17974005